# Cardiolipin Biosynthesis CL(18:1(11Z)/18:1(9Z)/22:5(7Z,10Z,13Z,16Z,19Z)/22:5(7Z,10Z,13Z,16Z,19Z)) (SMP0094130, PW095151)

Organism: Rattus norvegicus
Category: Metabolic

## Summary
Cardiolipin (CL) is an important component of the inner mitochondrial membrane where it constitutes about 20% of the total lipid composition. It is essential for the optimal function of numerous enzymes that are involved in mitochondrial energy metabolism (Wikipedia). Cardiolipin biosynthesis occurs mainly in the mitochondria, but there also exists an alternative synthesis route for CDP-diacylglycerol that takes place in the endoplasmic reticulum. This second route may supplement this pathway. All membrane-localized enzymes are coloured dark green in the image. First, dihydroxyacetone phosphate (or glycerone phosphate) from glycolysis is used by the cytosolic enzyme glycerol-3-phosphate dehydrogenase [NAD(+)] to synthesize sn-glycerol 3-phosphate. Second, the mitochondrial outer membrane enzyme glycerol-3-phosphate acyltransferase esterifies an acyl-group to the sn-1 position of sn-glycerol 3-phosphate to form 1-acyl-sn-glycerol 3-phosphate (lysophosphatidic acid or LPA). Third, the enzyme 1-acyl-sn-glycerol-3-phosphate acyltransferase converts LPA into phosphatidic acid (PA or 1,2-diacyl-sn-glycerol 3-phosphate) by esterifying an acyl-group to the sn-2 position of the glycerol backbone. PA is then transferred to the inner mitochondrial membrane to continue cardiolipin synthesis. Fourth, magnesium-dependent phosphatidate cytidylyltransferase catalyzes the conversion of PA into CDP-diacylglycerol. Fifth, CDP-diacylglycerol--glycerol-3-phosphate 3-phosphatidyltransferase synthesizes phosphatidylglycerophosphate (PGP). Sixth, phosphatidylglycerophosphatase and protein-tyrosine phosphatase dephosphorylates PGP to form phosphatidylglycerol (PG). Last, cardiolipin synthase catalyzes the synthesis of cardiolipin by transferring a phosphatidyl group from a second CDP-diacylglycerol to PG. It requires a divalent metal cation cofactor.

## Proteins
Phosphatidate cytidylyltransferase (Cds2, G3V8W2); Phosphatidylglycerophosphatase and protein-tyrosine phosphatase 1 (Ptpmt1, G3V7B6); CDP-diacylglycerol--glycerol-3-phosphate 3-phosphatidyltransferase (Pgs1, D4A5W8); Cardiolipin synthase (CMP-forming) (Crls1, Q5U2V5); Glycerol-3-phosphate dehydrogenase [NAD(+)] (Gpd1l, D3ZAP9); Glycerol-3-phosphate acyltransferase 2, mitochondrial (Gpat2, D3ZI76); 1-acylglycerol-3-phosphate O-acyltransferase 1

## Metabolites
CDP-DG(18:1(11Z)/18:1(9Z)); CDP-DG(22:5(7Z,10Z,13Z,16Z,19Z)/22:5(7Z,10Z,13Z,16Z,19Z)); CL(18:1(11Z)/18:1(9Z)/22:5(7Z,10Z,13Z,16Z,19Z)/22:5(7Z,10Z,13Z,16Z,19Z)); Coenzyme A; Cytidine monophosphate; Cytidine triphosphate; Dihydroxyacetone phosphate; Glycerol 3-phosphate; Hydrogen Ion; LPA(18:1(11Z)/0:0); NAD; NADH; Oleoyl-CoA; PA(18:1(11Z)/18:1(9Z)); PG(18:1(11Z)/18:1(9Z)); PGP(18:1(11Z)/18:1(9Z)); Phosphate; Pyrophosphate; Water; cis-Vaccenoyl-CoA

## Steps
1. NADH + Dihydroxyacetone phosphate + Hydrogen Ion => NAD + Glycerol 3-phosphate; enzyme: Glycerol-3-phosphate dehydrogenase [NAD(+)], cytoplasmic (Gpd1l)
2. Glycerol 3-phosphate + cis-Vaccenoyl-CoA => Coenzyme A + LPA(18:1(11Z)/0:0); enzyme: Glycerol-3-phosphate acyltransferase 2, mitochondrial (Gpat2)
3. Oleoyl-CoA + LPA(18:1(11Z)/0:0) => Coenzyme A + PA(18:1(11Z)/18:1(9Z)); enzyme: 1-acylglycerol-3-phosphate O-acyltransferase 1
4. Transport: PA(18:1(11Z)/18:1(9Z)) [Mitochondrial Outer Membrane] => PA(18:1(11Z)/18:1(9Z)) [Mitochondrial Inner Membrane]
5. Cytidine triphosphate + PA(18:1(11Z)/18:1(9Z)) => CDP-DG(18:1(11Z)/18:1(9Z)) + Pyrophosphate; enzyme: Phosphatidate cytidylyltransferase (Cds2); EC 2.7.7.41
6. CDP-DG(18:1(11Z)/18:1(9Z)) + Glycerol 3-phosphate => Cytidine monophosphate + PGP(18:1(11Z)/18:1(9Z)); enzyme: CDP-diacylglycerol--glycerol-3-phosphate 3-phosphatidyltransferase (Pgs1); EC 2.7.8.5
7. PGP(18:1(11Z)/18:1(9Z)) + Water => PG(18:1(11Z)/18:1(9Z)) + Phosphate; enzyme: Phosphatidylglycerophosphatase and protein-tyrosine phosphatase 1 (Ptpmt1)
8. CDP-DG(22:5(7Z,10Z,13Z,16Z,19Z)/22:5(7Z,10Z,13Z,16Z,19Z)) + PG(18:1(11Z)/18:1(9Z)) => Cytidine monophosphate + CL(18:1(11Z)/18:1(9Z)/22:5(7Z,10Z,13Z,16Z,19Z)/22:5(7Z,10Z,13Z,16Z,19Z)); enzyme: Cardiolipin synthase (CMP-forming) (Crls1)

## Linked pathways
Glycolysis via Dihydroxyacetone phosphate